1354.41 (emmamglass/PATHGENN), a genome-scale metabolic model of Enterococcus hirae: subsystems with one or two reactions
The model file names no subsystems; reactions are grouped by the subsystem or pathway that their identifiers have in BiGG, VMH, KEGG or MetaCyc, so a group may be only a fragment of its pathway.
The model names genes by KEGG entries, such as ehr:EHR_00215. These are probably homologs, not this organism's own genes.

enterobacterial common antigen biosynthesis
1. Udp-N-Acetyl-D-Glucosamine:Undecaprenyl-Phosphate N-Acetyl-D-Glucosamine Phosphotransferase, EC 2.7.8.33
   UDP-N-acetylglucosamine + Undecaprenylphosphate <=> UMP + Undecaprenyl diphospho N-acetyl-glucosamine  (cytosol)
   Genes: ehr:EHR_00215 or mgin:FRZ54_05300 or dti:Desti_2538

Limonene and pinene degradation
1. 4-isopropenyl-7-methyloxepan-2-one lactonohydrolase, EC 3.1.1.83
   (4S,7R)-4-Isopropenyl-7-methyl-2-oxo-oxepanone + H2O => (3S)-6-Hydroxy-3-isopropenyl-heptanoate + H+  (cytosol)
   Genes: ajo:RZ95_00605 or lmoi:VV02_08280 or kphy:AOZ06_24390
2. Perillyl-alcohol:NAD+ oxidoreductase, EC 1.1.1.144
   Perillyl alcohol + NAD <=> Perillaldehyde + NADH + H+  (cytosol)
   Genes: ag:AAC25032

Caprolactam degradation
1. epsilon-Caprolactone lactonohydrolase, EC 3.1.1.-, 3.1.1.17
   2-Oxepanone + H2O => 6-Hydroxyhexanoate + H+  (cytosol)
   Genes: ajo:RZ95_00605 or lmoi:VV02_08280 or kphy:AOZ06_24390
2. N-cyclohexylformamide hydro-lyase, EC 4.2.1.103
   N-Cyclohexylformamide + H+ <=> Cyclohexyl isocyanide + H2O  (cytosol)
   Genes: meta:Y590_04890

superpathway of seleno-compound metabolism
1. O3-Acetyl-L-serine acetate-lyase (adding hydrogen sulfide), EC 2.5.1.47
   O-Acetyl-L-serine + Selenide <=> Selenocysteine + Acetate  (cytosol)
   Genes: ehr:EHR_03165 or ehr:EHR_12325

N-Glycan biosynthesis
1. GDPmannose:dolichyl-phosphate O-beta-D-mannosyltransferase, EC 2.4.1.83
   GDP-mannose + Dolichyl phosphate + H+ <=> Dolichyl phosphate D-mannose + GDP  (cytosol)
   Genes: nph:NP_4658A or mag:amb1082

Carbon fixation in photosynthetic organisms
1. Transketolase, Putative, EC 2.2.1.1
   D-fructose-6-phosphate + Glyceraldehyde3-phosphate <=> D-Xylulose5-phosphate + D-Erythrose4-phosphate  (cytosol)
   Genes: emu:EMQU_2570 or ehr:EHR_12335 or ecas:ECBG_01696 or apv:Apar_0129
2. Sedoheptulose 1,7-Bisphosphate D-Glyceraldehyde-3-Phosphate-Lyase, EC 4.1.2.-, 4.1.2.13
   Glycerone-phosphate + D-Erythrose4-phosphate <=> Sedoheptulose 1,7-bisphosphate  (cytosol)
   Genes: ehr:EHR_04570 or ehr:EHR_07910 or eav:EH197_22630 or ehr:EHR_07870 or ehr:EHR_05280

Sulfur metabolism
1. alkanesulfonate, reduced-FMN:oxygen oxidoreductase, EC 1.14.14.5
   Alkanesulfonate + FMNH2 + O2 <=> FMN + RCHO + H2O + Sulfite  (cytosol)
   Genes: pam:PANA_1376
2. 3'-Phospho-5'-Adenylyl Sulfate 3'-Phosphohydrolase, EC 3.1.3.7
   H2O + 3-phosphoadenylylsulfate => Phosphate + APS  (cytosol)
   Genes: ehr:EHR_07530 or cbk:CLL_A1275 or cpho:CPHO_04920

Aminoacyl-tRNA biosynthesis
1. Glu-Trna(Gln):L-Glutamine Amido-Ligase(Adp-Forming), EC 6.3.5.7
   Glu-tRNA(Gln) + H2O + ATP + L-Glutamine <=> Gln-tRNA(Gln) + ADP + Phosphate + L-Glutamate + H+  (cytosol)
   Genes: ert:EUR_22340 or mru:mru_1426 or ehr:EHR_10805 or edu:LIU_09380 or ehr:EHR_10790
2. Asp-tRNA(Asn):L-glutamine amido-ligase (ADP-forming), EC 6.3.5.6
   Asn-tRNA(Asn) + ADP + Phosphate + L-Glutamate + 2 H+ <=> Asp-tRNA(Asn) + H2O + ATP + L-Glutamine  (cytosol)
   Genes: ert:EUR_22340 or ehr:EHR_10805 or edu:LIU_09380 or ehr:EHR_10790

Phenylpropanoid biosynthesis
1. S-Adenosyl-L-Methionine:Caffeoyl-Coa 3-O-Methyltransferase, EC 2.1.1.104
   5-Hydroxyferuloyl-CoA + S-Adenosyl-L-methionine <=> Sinapoyl-CoA + S-Adenosyl-homocysteine + H+  (cytosol)
   Genes: mhd:Marky_1547
2. Beta-D-Glucosyl-2-Coumarinate Glucohydrolase, EC 3.2.1.21
   beta-D-Glucosyl-2-coumarinate + H2O <=> 2-Coumarinate + beta-D-Glucose  (cytosol)
   Genes: ehr:EHR_09245 or ehr:EHR_10485 or pfla:Pflav_048140 or ehr:EHR_10940 or now:GBF35_11770

Biosynthesis of unsaturated fatty acids
1. rxn07573, EC 1.1.1.-
   3-Oxostearoyl-CoA + NADPH + H+ <=> 3-Hydroxystearoyl-CoA + NADP  (cytosol)
   Genes: ehr:EHR_10285 or ehr:EHR_14215 or hyh:D3Y59_07045 or mye:AB431_13245 or ehr:EHR_04180

Cyanoamino acid metabolism
1. (R)-Prunasin beta-D-glucohydrolase, EC 3.2.1.118
   H2O + (R)-Prunasin <=> Mandelonitrile + ALPHA-D-GLUCOSE  (cytosol)
   Genes: ehr:EHR_09245 or ehr:EHR_10485 or pfla:Pflav_048140 or ehr:EHR_10940 or now:GBF35_11770
2. amygdalin beta-glucosidase, EC 3.2.1.117
   (R)-Prunasin + ALPHA-D-GLUCOSE <=> (R)-Amygdalin + H2O  (cytosol)
   Genes: ehr:EHR_09245 or ehr:EHR_10485 or pfla:Pflav_048140 or ehr:EHR_10940 or now:GBF35_11770

Phosphonate and phosphinate metabolism
1. acetyl-CoA:demethylphosphinothricin N-acetyltransferase, EC 2.3.1.-, 2.3.1.183
   Demethylphosphinothricin + Acetyl-CoA <=> N-Adpt + CoA + H+  (cytosol)
   Genes: strc:AA958_19955

beta-Alanine metabolism
1. 3-Hydroxypropionyl-CoA hydro-lyase, EC 4.2.1.116, 4.2.1.17
   3-Hydroxypropanoyl-CoA <=> Acrylyl-CoA + H2O  (cytosol)
   Genes: dex:HWD60_13890
2. L-Aspartate 1-Carboxy-Lyase (Beta-Alanine-Forming), EC 4.1.1.11, 4.1.1.15
   L-Aspartate + H+ => beta-Alanine + CO2  (cytosol)
   Genes: glj:GKIL_0849 or vni:VIBNI_A2557

unsaturated, even numbered fatty acid beta-oxidation
1. Atech2, EC 4.2.1.119, 4.2.1.17, 4.2.1.55
   3-Hydroxybutanoyl-CoA <=> H2O + Crotonyl-CoA  (cytosol)
   Genes: dex:HWD60_13890

lactose degradation II
1. 3-Ketolactose Hydrolase, EC 3.2.1.23
   3-Ketolactose + H2O <=> 3-Keto-beta-D-galactose + beta-D-Glucose  (cytosol)
   Genes: edu:LIU_09225 or ehr:EHR_10875 or lrs:PX52LOC_03356

Biosynthesis of ansamycins
1. 1-deoxy-1-imino-D-erythrose 4-phosphate synthase, EC 2.2.1.1
   Aminofructose 6-phosphate + ribose-5-phosphate <=> Iminoerythrose 4-phosphate + Sedoheptulose7-phosphate  (cytosol)
   Genes: emu:EMQU_2570 or ehr:EHR_12335 or ecas:ECBG_01696 or apv:Apar_0129

base-degraded thiamine salvage
1. 4-amino-5-aminomethyl-2-methylpyrimidine aminohydrolase, EC 3.5.99.2
   NH3 + Toxopyrimidine => (4-amino-2-methylpyrimidin-5-yl)methanaminium + H2O + H+  (cytosol)
   Genes: ehr:EHR_13955

Lysine degradation
1. glutarate-semialdehyde:NAD+ oxidoreductase, EC 1.2.1.20
   5-Oxopentanoate + H2O + NAD <=> Glutarate + NADH + 2 H+  (cytosol)
   Genes: ehr:EHR_06400

Citrate cycle (TCA cycle)
1. Pyruvic Carboxylase, EC 6.4.1.1
   ATP + Pyruvate + H2CO3 => Oxaloacetate + ADP + Phosphate + H+  (cytosol)
   Genes: ehr:EHR_12790
2. Complex_II, EC 1.3.5.1
   Succinate + Q <=> QH2 + Fumarate  (cytosol)
   Genes: ehr:EHR_01170 or crn:CAR_c23730 or vpi:BW732_08300

Carbon fixation pathways in prokaryotes
1. Nadh-Dependent Fumarate Reductase, EC 1.3.1.6
   NAD + Succinate <=> Fumarate + NADH + H+  (cytosol)
   Genes: hth:HTH_1512
2. Propanoyl-Coa:Nadp+ 2-Oxidoreductase, Nucleus, EC 1.3.1.-, 1.3.1.84
   NADP + Propionyl-CoA <=> NADPH + H+ + Acrylyl-CoA  (cytosol)
   Genes: ehr:EHR_01130 or age:AA314_03269

Naphthalene degradation
1. Alcohol:Nad+ Oxidoreductase, EC 1.1.1.1
   (2-Naphthyl)methanol + NAD <=> 2-Naphthaldehyde + NADH + H+  (cytosol)
   Genes: reh:H16_B1699 or ehr:EHR_03695 or efc:EFAU004_00331 or lros:LROSL1_0248
2. 1-Hydroxymethylnaphthalene:Nad+ Oxidoreductase, EC 1.1.1.1
   1-Naphthalenemethanol + NAD <=> 1-Naphthaldehyde + NADH + H+  (cytosol)
   Genes: reh:H16_B1699 or ehr:EHR_03695 or efc:EFAU004_00331 or lros:LROSL1_0248

Retinol metabolism
1. Retinol Dehydrogenase, EC 1.1.1.1, 1.1.1.105
   Retinol + NAD <=> Retinal + NADH + H+  (cytosol)
   Genes: reh:H16_B1699 or efc:EFAU004_00331 or lros:LROSL1_0248

Butanoate metabolism
1. butanal dehydrogenase, EC 1.2.1.10, 1.2.1.57, 1.2.1.87
   Butanal + NAD + CoA <=> Butyryl-CoA + NADH + H+  (cytosol)
   Genes: ehr:EHR_03695
2. (S)-2-Hydroxy-2-Methyl-3-Oxobutanoate Carboxy-Lyase, EC 4.1.1.5
   H+ + (2S)-2-hydroxy-2-methyl-3-oxobutanoate => (-)-acetoin + CO2  (cytosol)
   Genes: ehr:EHR_09335

trehalose degradation I (low osmolarity)
1. R06113, EC 3.2.1.122, 3.2.1.93
   H2O + Trehalose 6-phosphate <=> beta-D-Glucose + beta-D-Glucose 6-phosphate  (cytosol)
   Genes: ehr:EHR_03275

Carotenoid biosynthesis
1. Presqualene-Diphosphate Diphosphate-Lyase (15-Cis-4,4'-Diapophytoene-Forming), EC 2.5.1.96
   Presqualene diphosphate => PPi + H+ + Dehydrosqualene  (cytosol)
   Genes: edu:LIU_01925

Steroid biosynthesis
1. Farnesyl-diphosphate:farnesyl-diphosphate farnesyltransferase, EC 2.5.1.-, 2.5.1.103, 2.5.1.21
   2 Farnesyldiphosphate => PPi + H+ + Presqualene diphosphate  (cytosol)
   Genes: edu:LIU_01925

Glycosphingolipid biosynthesis - ganglio series
1. N-Acetyl-D-galactosaminyl-(N-acetylneuraminyl)-D-galactosyl-D- glucosylceramide N-acetylhexosaminohydrolase, EC 3.2.1.52
   GM2 + H2O <=> N-Acetyl-beta-D-galactosamine + GM3  (cytosol)
   Genes: ehr:EHR_13275 or erm:EYR00_13265 or vig:BKP57_05100 or ehr:EHR_10495

Styrene degradation
1. rxn03704, EC 1.13.11.2
   3-Vinylcatechol + O2 => 2-Hydroxy-6-oxoocta-2,4,7-trienoate + H+  (cytosol)
   Genes: ehr:EHR_02140
2. Acrylamidase, EC 3.5.1.4
   Acrylamide + H2O => Acrylate + NH3  (cytosol)
   Genes: lagg:B0E33_10030 or ehr:EHR_11765

molybdenum cofactor biosynthesis
1. Adenylyl-Molybdopterin:Molybdate Molybdate Transferase (Amp-Forming), EC 2.10.1.1
   Molybdate + 5'-O-{[({[(5aR,8R,9aR)-2-amino-4-oxo-6-sulfanyl-7-sulfido-3,5,5a,8,9a,10-hexahydro-4H-pyrano[3,2-g]pteridin-8-yl]methoxy}phosphinato)oxy]phosphinato}adenosine + H+ <=> Mo-molybdopterin + H2O + AMP  (cytosol)
   Genes: iva:Isova_2221 or lxl:KDY119_02433 or aai:AARI_04680

glycerol degradation V
1. Phosphoenolpyruvate:glycerone phosphotransferase, EC 2.7.1.121
   Glycerone + Phosphoenolpyruvate => Pyruvate + Glycerone-phosphate  (cytosol)
   Genes: ehr:EHR_03500 or ara:Arad_7536 or ehr:EHR_03495 or ehr:EHR_03490 or rjg:CCGE525_31900 or cai:Caci_1098

pyruvate fermentation to acetate and lactate I
1. Pyruvate Dehydrogenase, EC 1.2.1.-, 1.2.1.M10, 1.2.4.1
   NAD + CoA + Pyruvate <=> NADH + CO2 + Acetyl-CoA  (cytosol)
   Genes: ehr:EHR_12850 or ehr:EHR_12860 or ehr:EHR_12865 or ehr:EHR_12855

superpathway of cytosolic glycolysis (plants), pyruvate dehydrogenase and TCA cycle
1. 2-Oxoglutarate dehydrogenase complex, EC 1.2.1.M9, 1.2.4.2, 1.8.1.4
   NAD + CoA + 2-Oxoglutarate <=> NADH + CO2 + Succinyl-CoA  (cytosol)
   Genes: ehr:EHR_12850

Lipopolysaccharide biosynthesis
1. CTP:3-deoxy-D-manno-octulosonate cytidylyltransferase, EC 2.7.7.38
   KDO + CTP => CMP-KDO + PPi + H+  (cytosol)
   Genes: lyj:FKV23_08795
2. Udp-2,3-Bis(3-Hydroxytetradecanoyl)Glucosamine:2,3-Bis-(3-Hydroxytetradecanoyl)-Alpha-D-Glucosaminyl-1-Phosphate 2,3-Bis(3-Hydroxytetradecanoyl)-Glucosaminyltransferase, EC 2.4.1.182
   UDP-2,3-bis(3-hydroxytetradecanoyl)glucosamine + Lipid X <=> Lipid A disaccharide + UDP  (cytosol)
   Genes: bacc:BRDCF_p905

Steroid hormone biosynthesis
1. Estrone 3-sulfate sulfohydrolase, EC 3.1.6.1, 3.1.6.2
   Estrone 3-sulfate + H2O => Estrone + Sulfate + H+  (cytosol)
   Genes: vir:X953_15095

beta-alanine biosynthesis II
1. Propionate--Coa Ligase, EC 6.2.1.1, 6.2.1.17
   ATP + CoA + Propionate => PPi + AMP + H+ + Propionyl-CoA  (cytosol)
   Genes: llm:llmg_0627

Lipoic acid metabolism
1. ATP:lipoate adenylyltransferase, EC 2.7.7.63
   ATP + (R)-Lipoic acid => PPi + Lipoyl-AMP  (cytosol)
   Genes: ehr:EHR_13415 or ehr:EHR_00945 or mpn:MPN389
2. rxn07585, EC 2.7.7.63
   Lipoyl-AMP + Apoprotein <=> Protein N6-(lipoyl)lysine + AMP + 2 H+  (cytosol)
   Genes: ehr:EHR_13415 or ehr:EHR_00945 or mpn:MPN389

Arachidonic acid metabolism
1. Glutathione: 15-HPETE oxidoreductase, EC 1.11.1.9
   15(S)-HPETE + 2 GSH => 15(S)-HETE + H2O + Oxidized glutathione  (cytosol)
   Genes: ehr:EHR_03180
2. Glutathione: 5-HPETE oxidoreductase, EC 1.11.1.9
   5(S)-HPETE + 2 GSH => 5-HETE + H2O + Oxidized glutathione  (cytosol)
   Genes: ehr:EHR_03180

Synthesis and degradation of ketone bodies
1. Hydroxymethylglutaryl Coa Synthase, Mitochondrial, EC 2.3.3.10, 4.1.3.5
   H2O + Acetyl-CoA + Acetoacetyl-CoA => CoA + H+ + HMG-CoA  (cytosol)
   Genes: ehr:EHR_13750

cyanate degradation
1. Carbonic acid hydro-lyase, EC 4.2.1.1
   H+ + H2CO3 <=> H2O + CO2  (cytosol)
   Genes: ase:ACPL_6843 or alg:AQULUS_11450 or edu:LIU_07840

Biosynthesis of vancomycin group antibiotics
1. rxn04482
   (S)-4-Hydroxymandelate + FMN <=> 4-Hydroxybenzoylformate + FMNH2  (cytosol)
   Genes: mrm:A7982_09601

Biosynthesis of type II polyketide products
1. R09354
   Plicamycin => 4'-keto-mithramycin + 2 H+  (cytosol)
   Genes: ag:CAK50787

Butirosin and neomycin biosynthesis
1. FMNH2:NAD+ oxidoreductase, EC 1.5.1.-, 1.5.1.29, 1.5.1.39
   NAD + FMNH2 <=> NADH + FMN + H+  (cytosol)
   Genes: lje:BUE77_07795

ribose phosphorylation
1. D-Ribose Pyranase, EC 5.-.-.-, 5.4.99.-, 5.4.99.62
   Ribose <=> beta-D-Ribofuranose  (cytosol)
   Genes: ehr:EHR_02120

poly(ribitol phosphate) wall teichoic acid biosynthesis I (B. subtilis)
1. Udp-N-Acetyl-D-Mannosamine:N-Acetyl-Beta-D-Glucosaminyldiphosphoundecaprenol Beta-1,4-N-Acetylmannosaminyltransferase, EC 2.4.1.187
   Undecaprenyl diphospho N-acetyl-glucosamine + UDP-N-acetyl-D-mannosamine => N-Acetyl-beta-D-mannosaminyl-1,4-N-acetyl-D- glucosaminyldiphosphoundecaprenol + UDP  (cytosol)

vanillin biosynthesis I
1. RXN-8871, EC 3.5.1.-
   4-Coumarate + H2O => p-Hydroxybenzaldehyde + Acetate  (cytosol)

L-lysine biosynthesis I
1. L-Aspartate-4-Semialdehyde Hydro-Lyase (Adding Pyruvate And Cyclizing), EC 4.2.1.52
   Pyruvate + L-Aspartate4-semialdehyde => Dihydrodipicolinate + 2 H2O + H+  (cytosol)

Toluene degradation
1. 4-hydroxybenzaldehyde:NAD+ oxidoreductase, EC 1.2.1.28, 1.2.1.64
   p-Hydroxybenzaldehyde + H2O + NAD => NADH + 2 H+ + 4-Hydroxybenzoate  (cytosol)

rubber biosynthesis
1. Farnesyl Diphosphate:Isopentenyl Diphosphate Farnesyl Cistransferase, EC 2.5.1.-
   Isopentenyldiphosphate + Farnesyldiphosphate => trans,trans,cis-Geranylgeranyl diphosphate + PPi + H+  (cytosol)

iron reduction and absorption
1. RXN-9458.ce
   2 Fe2+ [extracellular] => 2 Fe2+ [cytosol]

L-proline biosynthesis II (from arginine)
1. Citrullinase, EC 3.5.1.20
   H2O + 2 H+ + Citrulline => CO2 + NH3 + Ornithine  (cytosol)

mixed acid fermentation
1. Phosphate:Oxaloacetate Carboxy-Lyase (Phosphorylating), EC 4.1.1.31
   Phosphate + Oxaloacetate => Phosphoenolpyruvate + H2CO3  (cytosol)
2. Formate-hydrogen lyase
   Formate + H+ => CO2 + H2  (cytosol)